One subsystem of Model Exported from COBRA Toolbox (emilpaulitz/PCM), a genome-scale metabolic model of Arabidopsis thaliana: 5 reactions and 3 genes.

- Adenosine 5-triphosphate + H+, proton + dCDP ⇌ Adenosine 5-diphosphate + dCTP in the chloroplast. ATP:dCDP phosphotransferase (EC 2.7.4.6), encoded by NDPK3 or NDPK2 or AT4G23900. Rhea 27678, 27679; KEGG R02326; MetaNetX MNXR101939.
- Adenosine 5-triphosphate + H+, proton + dTDP ⇌ Adenosine 5-diphosphate + dTTP in the chloroplast. ATP:dTDP phosphotransferase (EC 2.7.4.6), encoded by NDPK3 or NDPK2 or AT4G23900. Rhea 27682, 27683; KEGG R02093; MetaNetX MNXR101937.
- Adenosine 5-triphosphate + dUDP ⇌ Adenosine 5-diphosphate + dUTP in the chloroplast. ATP:dUDP phosphotransferase (EC 2.7.4.6), encoded by NDPK3 or NDPK2 or AT4G23900. Rhea 28582, 28583; KEGG R02331; MetaNetX MNXR101938.
- H2O, water + H+, proton + dUTP → Diphosphate, Pyrophosphate + dUMP in the chloroplast. dUTP nucleotidohydrolase (EC 3.6.1.23), encoded by unknown gene. Rhea 10248, 10249; KEGG R02100; MetaNetX MNXR97822. Evidence and GPR from Uniprot or BRENDA
- Adenosine 5-triphosphate + H+, proton + dTMP → Adenosine 5-diphosphate + dTDP in the chloroplast. ATP:dTMP phosphotransferase (EC 2.7.4.12, 2.7.4.9), no gene assigned. Rhea 13517, 13518; KEGG R02094; MetaNetX MNXR97804. Imported from aragem model, gpr from Uniprot

Genes: NDPK3, NDPK2, AT4G23900

Subsystem: MetaCyc:pyrimidine deoxyribonucleotides de novo biosynthesis I